Enterobacter-Hormaechei (paromita98/RECONSTRUCTION-OF-GENOME-SCALE-METABOLIC-MODEL): ethylbenzene degradation (anaerobic)
Organism: Enterobacter hormaechei
19 reactions and 2 genes.

1. Succinyl-CoA:acetyl-CoA C-acyltransferase, EC 2.3.1.16
   CoA + 3-Oxoadipyl-CoA => Acetyl-CoA + Succinyl-CoA  (cytosol)
   Genes: NZ_CP035385_1_2227437_2228636 or NZ_CP035385_1_3798799_3797633

2. acetyl-CoA:propanoyl-CoA 2-C-acetyltransferase, EC 2.3.1.16
   Acetyl-CoA + Propionyl-CoA <=> CoA + 2-Methylacetoacetyl-CoA  (cytosol)
   Genes: NZ_CP035385_1_2227437_2228636 or NZ_CP035385_1_3798799_3797633

3. butanoyl-CoA:acetyl-CoA C-butanoyltransferase, EC 2.3.1.16, 2.3.1.9
   Acetyl-CoA + Butyryl-CoA <=> CoA + 3-Oxohexanoyl-CoA  (cytosol)
   Genes: NZ_CP035385_1_2227437_2228636 or NZ_CP035385_1_3798799_3797633

4. Octanoyl-CoA:acetyl-CoA C-acyltransferase, EC 2.3.1.16
   Acetyl-CoA + Octanoyl-CoA <=> CoA + 3-Oxodecanoyl-CoA  (cytosol)
   Genes: NZ_CP035385_1_2227437_2228636 or NZ_CP035385_1_3798799_3797633

5. myristoyl-CoA:acetylCoA C-myristoyltransferase, EC 2.3.1.16
   Acetyl-CoA + Myristoyl-CoA <=> CoA + 3-Oxopalmitoyl-CoA  (cytosol)
   Genes: NZ_CP035385_1_2227437_2228636 or NZ_CP035385_1_3798799_3797633

6. Decanoyl-CoA:acetyl-CoA C-acyltransferase, EC 2.3.1.16
   Acetyl-CoA + Decanoyl-CoA <=> CoA + 3-Oxododecanoyl-CoA  (cytosol)
   Genes: NZ_CP035385_1_2227437_2228636 or NZ_CP035385_1_3798799_3797633

7. Hexanoyl-CoA:acetyl-CoA C-acyltransferase, EC 2.3.1.16
   Acetyl-CoA + Hexanoyl-CoA <=> CoA + 3-Oxooctanoyl-CoA  (cytosol)
   Genes: NZ_CP035385_1_2227437_2228636 or NZ_CP035385_1_3798799_3797633

8. rxn03796, EC 2.3.1.16
   CoA + Benzoyl acetyl-CoA <=> H+ + Acetyl-CoA + Benzoyl-CoA  (cytosol)
   Genes: NZ_CP035385_1_2227437_2228636 or NZ_CP035385_1_3798799_3797633

9. Acyl-CoA:acetyl-CoA C-acyltransferase, EC 2.3.1.16
   Acetyl-CoA + Acyl-CoA <=> CoA + 3-Oxoacyl-CoA  (cytosol)
   Genes: NZ_CP035385_1_2227437_2228636 or NZ_CP035385_1_3798799_3797633

10. Lauroyl-CoA:acetyl-CoA C-acyltransferase, EC 2.3.1.16
   Acetyl-CoA + Lauroyl-CoA <=> CoA + 3-Oxotetradecanoyl-CoA  (cytosol)
   Genes: NZ_CP035385_1_2227437_2228636 or NZ_CP035385_1_3798799_3797633

11. rxn07681, EC 2.3.1.16
   Acetyl-CoA + OPC6-CoA <=> CoA + 3-Oxo-OPC8-CoA  (cytosol)
   Genes: NZ_CP035385_1_2227437_2228636 or NZ_CP035385_1_3798799_3797633

12. rxn07685, EC 2.3.1.16
   Acetyl-CoA + OPC4-CoA <=> CoA + 3-Oxo-OPC6-CoA  (cytosol)
   Genes: NZ_CP035385_1_2227437_2228636 or NZ_CP035385_1_3798799_3797633

13. rxn07689, EC 2.3.1.16
   Acetyl-CoA + (+)-7-Isojasmonic acid CoA <=> CoA + 3-Oxo-OPC4-CoA  (cytosol)
   Genes: NZ_CP035385_1_2227437_2228636 or NZ_CP035385_1_3798799_3797633

14. rxn07727, EC 2.3.1.16
   Acetyl-CoA + (4Z,7Z,10Z,13Z,16Z,19Z)-Docosahexaenoyl-CoA <=> CoA + (6Z,9Z,12Z,15Z,18Z,21Z)-3-Oxotetracosahexa-6,9,12,15,18,21-enoyl-CoA  (cytosol)
   Genes: NZ_CP035385_1_2227437_2228636 or NZ_CP035385_1_3798799_3797633

15. rxn07743, EC 2.3.1.16
   Acetyl-CoA + (4Z,7Z,10Z,13Z,16Z)-Docosapentaenoyl-CoA <=> CoA + (6Z,9Z,12Z,15Z,18Z)-3-Oxotetracosapenta-6,9,12,15,18-enoyl-CoA  (cytosol)
   Genes: NZ_CP035385_1_2227437_2228636 or NZ_CP035385_1_3798799_3797633

16. 7-methyl-3-oxo-6-octenoyl-CoA:acetyl-CoA C-acyltransferase, EC 2.3.1.16
   CoA + 7-Methyl-3-oxo-6-octenoyl-CoA <=> Acetyl-CoA + 5-Methylhex-4-enoyl-CoA  (cytosol)
   Genes: NZ_CP035385_1_2227437_2228636 or NZ_CP035385_1_3798799_3797633

17. 3-methylcrotonyl-CoA:acetyl-CoA C-acyltransferase, EC 2.3.1.16
   CoA + 5-Methyl-3-oxo-4-hexenoyl-CoA <=> H+ + Acetyl-CoA + Dimethylacryloyl-CoA  (cytosol)
   Genes: NZ_CP035385_1_2227437_2228636 or NZ_CP035385_1_3798799_3797633

18. acetyl-CoA C-acyltransferase, putative / 3-ketoacyl-CoA thiolase, putative, EC 2.3.1.16
   CoA + 3alpha,7alpha-Dihydroxy-5beta-24-oxocholestanoyl-CoA => Propionyl-CoA + Chenodeoxyglycocholoyl-CoA  (cytosol)
   Genes: NZ_CP035385_1_2227437_2228636 or NZ_CP035385_1_3798799_3797633

19. 3-ketoacyl-CoA thiolase, EC 2.3.1.16
   CoA + 3-Oxostearoyl-CoA => H+ + Acetyl-CoA + Palmitoyl-CoA  (cytosol)
   Genes: NZ_CP035385_1_2227437_2228636 or NZ_CP035385_1_3798799_3797633